Chlorocyclohexane and chlorobenzene degradation in Blautia wexlerae (metagenomic species pangenome msp_0076)
Subsystem of Gut microbiome atlas model msp_0076, a genome-scale metabolic model of Blautia wexlerae (metagenomic species pangenome msp_0076). It holds 5 reactions.
The model file names no subsystems; reactions are grouped by the subsystem or pathway that their identifiers have in BiGG, VMH, KEGG or MetaCyc, so a group may be only a fragment of its pathway.

1. Chloroacetic acid halidohydrolase, EC 3.8.1.2, 3.8.1.3
   H2O + Chloroacetic acid ⇌ H+ + Cl- + Glycolate  (cytosol)

2. 1,3,4,6-Tetrachloro-1,4-cyclohexadiene chlorohydrolase, EC 3.8.1.5
   H2O + 1,3,4,6-Tetrachloro-1,4-cyclohexadiene ⇌ H+ + Cl- + 2,4,5-Trichloro-2,5-cyclohexadiene-1-ol  (cytosol)

3. rxn03671, EC 3.8.1.5
   H2O + 2,4,5-Trichloro-2,5-cyclohexadiene-1-ol ⇌ H+ + Cl- + 2,5-Dichloro-2,5-cyclohexadiene-1,4-diol  (cytosol)

4. beta-hexachlorocyclohexane halidohydrolase, EC 3.8.1.5
   H2O + beta-BHC ⇌ H+ + Cl- + beta-2,3,4,5,6-Pentachlorocyclohexanol  (cytosol)

5. beta-2,3,4,5,6-Pentachlorocyclohexanol halidohydrolase, EC 3.8.1.5
   H2O + beta-2,3,4,5,6-Pentachlorocyclohexanol ⇌ H+ + Cl- + beta-2,3,5,6-Tetrachloro-1,4-cyclohexanediol  (cytosol)